EMBL GEMs Dysgonomonas mossii DSM 22836: Glyoxylate Metabolism
Organism: Dysgonomonas mossii DSM 22836
3 reactions and 2 genes.
The model file names no subsystems; reactions are grouped by the subsystem or pathway that their identifiers have in BiGG, VMH, KEGG or MetaCyc, so a group may be only a fragment of its pathway.

- ATP + (R)-Glycerate → 3-Phospho-D-glycerate + ADP + H+ in the cytosol. Glycerate kinase (EC 2.7.1.31), encoded by HMPREF9456_RS02200 [WP_006841818_1].
- Glyoxylate + H+ + NADH → Glycolate + NAD+ in the cytosol. Glycolate dehydrogenase (NAD) (EC 1.1.1.79), encoded by HMPREF9456_RS02225 [WP_006841823_1].
- Glyoxylate + H+ + NADPH → Glycolate + NADP+ in the cytosol. Glycolate dehydrogenase (NADP) (EC 1.1.1.79), encoded by HMPREF9456_RS02225 [WP_006841823_1].

Genes: HMPREF9456_RS02200, HMPREF9456_RS02225